Phosphatidylcholine Biosynthesis PC(18:3(9Z,12Z,15Z)/22:4(7Z,10Z,13Z,16Z)) (SMP0014528, PW015399)

Organism: Homo sapiens
Category: Metabolic

Summary
Phosphatidylcholines (PC) are a class of phospholipids that incorporate a phosphocholine headgroup into a diacylglycerol backbone. They are the most abundant phospholipid in eukaryotic cell membranes and has both structural and signalling roles. In eukaryotes, there exist two phosphatidylcholine biosynthesis pathways: the Kennedy pathway and the methylation pathway. The Kennedy pathway begins with the direct phosphorylation of free choline into phosphocholine followed by conversion into CDP-choline and subsequently phosphatidylcholine. It is the major synthesis route in animals. The methylation pathway involves the 3 successive methylations of phosphatidylethanolamine to form phosphatidylcholine. The first reaction of the Kennedy pathway involves the cytosol-localized enzyme choline/ethanolamine kinase catalyzing the conversion of choline into phosphocholine. Second, choline-phosphate cytidylyltransferase, localized to the endoplasmic reticulum membrane, catalyzes the conversion of phosphocholine to CDP-choline. Last, choline/ethanolaminephosphotransferase catalyzes phosphatidylcholine biosynthesis from CDP-choline. It requires either magnesium or manganese ions as cofactors. A parallel Kennedy pathway forms phosphatidylethanolamine from ethanolamine - the only difference being a different enzyme, ethanolamine-phosphate cytidylyltransferase, catalyzing the second step. Phosphatidylethanolamine is also synthesized from phosphatidylserine in the mitochondrial membrane by phosphatidylserine decarboxylase. Phosphatidylethanolamine funnels into the methylation pathway in which phosphatidylethanolamine N-methyltransferase (PEMT) then catalyzes three sequential N-methylation steps to convert phosphatidylethanolamine to phosphatidylcholine. PEMT uses S-adenosyl-L-methionine as a methyl donor.

Steps
1. PS(18:3(9Z,12Z,15Z)/22:4(7Z,10Z,13Z,16Z)) => PE(18:3(9Z,12Z,15Z)/22:4(7Z,10Z,13Z,16Z)) + Carbon dioxide; catalysed by Phosphatidylserine decarboxylase proenzyme (PISD)
2. PE(18:3(9Z,12Z,15Z)/22:4(7Z,10Z,13Z,16Z)) + S-Adenosylmethionine => S-Adenosylhomocysteine + PE-NMe(18:3(9Z,12Z,15Z)/22:4(7Z,10Z,13Z,16Z)); catalysed by Phosphatidylethanolamine N-methyltransferase (PEMT)
3. PE-NMe(18:3(9Z,12Z,15Z)/22:4(7Z,10Z,13Z,16Z)) + S-Adenosylmethionine => PE-NMe2(18:3(9Z,12Z,15Z)/22:4(7Z,10Z,13Z,16Z)) + S-Adenosylhomocysteine; catalysed by Phosphatidylethanolamine N-methyltransferase (PEMT); EC 2.1.1.71
4. PE-NMe2(18:3(9Z,12Z,15Z)/22:4(7Z,10Z,13Z,16Z)) + S-Adenosylmethionine => PC(18:3(9Z,12Z,15Z)/22:4(7Z,10Z,13Z,16Z)) + S-Adenosylhomocysteine; catalysed by Phosphatidylethanolamine N-methyltransferase (PEMT); EC 2.1.1.71
5. Ethanolamine + Adenosine triphosphate => Adenosine diphosphate + Hydrogen Ion + O-Phosphoethanolamine; catalysed by Choline kinase alpha (CHKA); EC 2.7.1.82
6. Cytidine triphosphate + O-Phosphoethanolamine => CDP-Ethanolamine + Pyrophosphate; catalysed by Ethanolamine-phosphate cytidylyltransferase (PCYT2); EC 2.7.7.14
7. CDP-Ethanolamine + DG(18:3(9Z,12Z,15Z)/22:4(7Z,10Z,13Z,16Z)/0:0) => Cytidine monophosphate + PE(18:3(9Z,12Z,15Z)/22:4(7Z,10Z,13Z,16Z)); catalysed by Choline/ethanolaminephosphotransferase 1 (CEPT1)
8. Choline + Adenosine triphosphate => Adenosine diphosphate + Phosphorylcholine; catalysed by Choline kinase alpha (CHKA)
9. Cytidine triphosphate + Phosphorylcholine => CDP-Choline + Pyrophosphate; catalysed by Choline-phosphate cytidylyltransferase A (PCYT1A); EC 2.7.7.15
10. DG(18:3(9Z,12Z,15Z)/22:4(7Z,10Z,13Z,16Z)/0:0) + CDP-Choline => Cytidine monophosphate + PC(18:3(9Z,12Z,15Z)/22:4(7Z,10Z,13Z,16Z)) + Hydrogen Ion; catalysed by Choline/ethanolaminephosphotransferase 1 (CEPT1)

Proteins
Phosphatidylethanolamine N-methyltransferase (PEMT, Q9UBM1); Phosphatidylserine decarboxylase proenzyme (PISD, Q9UG56); Ethanolamine-phosphate cytidylyltransferase (PCYT2, Q99447); Choline/ethanolaminephosphotransferase 1 (CEPT1, Q9Y6K0); Choline kinase alpha (CHKA, P35790); Choline-phosphate cytidylyltransferase A (PCYT1A, P49585)

Metabolites
Adenosine diphosphate; Adenosine triphosphate; CDP-Choline; CDP-Ethanolamine; Carbon dioxide; Choline; Cytidine monophosphate; Cytidine triphosphate; DG(18:3(9Z,12Z,15Z)/22:4(7Z,10Z,13Z,16Z)/0:0); Ethanolamine; Hydrogen Ion; O-Phosphoethanolamine; PC(18:3(9Z,12Z,15Z)/22:4(7Z,10Z,13Z,16Z)); PE(18:3(9Z,12Z,15Z)/22:4(7Z,10Z,13Z,16Z)); PE-NMe(18:3(9Z,12Z,15Z)/22:4(7Z,10Z,13Z,16Z)); PE-NMe2(18:3(9Z,12Z,15Z)/22:4(7Z,10Z,13Z,16Z)); PS(18:3(9Z,12Z,15Z)/22:4(7Z,10Z,13Z,16Z)); Phosphorylcholine; Pyrophosphate; S-Adenosylhomocysteine; S-Adenosylmethionine

References
PMID 19915674, PMID 22791820, PMID 10893425, PMID 24387990, PMID 24387991, PMID 7918629, PMID 9083101, PMID 14702039